BiGGr 562_48252: Reactions with no subsystem (part 4 of 5)
Organism: Escherichia coli (genome 562.48252)
578 reactions and 251 genes.

349. Hydrogen peroxide reductase (thioredoxin) (__Ecoli_panGEMs__THIORDXi)
   hydrogen peroxide + Reduced thioredoxin -> 2 H2O + Oxidized thioredoxin  (cytosol)
   Genes: (JPFDGIID_04675 and JPFDGIID_01304) or JPFDGIID_02182 or (JPFDGIID_01201 and JPFDGIID_01304)

350. DsbD reductase (__Ecoli_panGEMs__DSBDR)
   Fused thiol:disulfide interchange protein (oxidized) + Reduced thioredoxin -> Fused thiol:disulfide interchange protein (reduced) + Oxidized thioredoxin  (cytosol)
   Genes: (JPFDGIID_01201 and JPFDGIID_04244) or (JPFDGIID_04675 and JPFDGIID_04244)

351. Heme O synthase (__Ecoli_panGEMs__HEMEOS)
   2-trans,6-trans-farnesyl diphosphate(3-) + H2O + ferroheme b(2-) -> ferroheme o(2-) + diphosphate(3-)  (cytosol)
   Genes: JPFDGIID_03492

352. isochorismate synthase (ICHORS:2)
   chorismate(2-) -> isochorismate(2-)  (cytosol)
   Genes: JPFDGIID_03347

353. Dihydroneopterin monophosphate dephosphorylase (__Ecoli_panGEMs__DNMPPA)
   7,8-dihydroneopterin 3'-phosphate(2-) + H2O -> Dihydroneopterin + phosphate  (cytosol)

354. Dihydroneopterin epimerase (__Ecoli_panGEMs__DHNPTE)
   Dihydroneopterin <-> 7,8-dihydromonapterin  (cytosol)
   Genes: JPFDGIID_00667

355. Cyanide sulfurtransferase (__Ecoli_panGEMs__CYANST)
   hydrogen cyanide + Thiosulfate -> hydron + sulfite + thiocyanate  (cytosol)
   Genes: JPFDGIID_00327 or JPFDGIID_01148 or JPFDGIID_01262

356. GDP-D-mannose dehydratase (__Ecoli_panGEMs__GMAND)
   GDP-alpha-D-mannose(2-) -> Ecoli_panGEMs__gdpofuc_DUP1 + H2O  (cytosol)
   Genes: JPFDGIID_01772

357. GDP-4-dehydro-6-deoxy-D-mannose epimerase (__Ecoli_panGEMs__GDMANE)
   Ecoli_panGEMs__gdpofuc_DUP1 -> GDP-4-dehydro-6-deoxy-alpha-D-mannose(2-)  (cytosol)
   Genes: JPFDGIID_01773

358. glutaminase (GLUN_1)
   L-glutamine + H2O -> L-glutamate(1-) + ammonium  (cytosol)
   Genes: JPFDGIID_03436 or JPFDGIID_02397

359. DTDP-4-amino-4,6-dideoxy-D-glucose transaminase (__Ecoli_panGEMs__TDPAGTA)
   dTDP-4-dehydro-6-deoxy-alpha-D-glucose(2-) + L-glutamate(1-) -> 2-oxoglutarate(2-) + DTDP-4-amino-4,6-dideoxy-D-galactose  (cytosol)
   Genes: JPFDGIID_04666

360. L-ascorbate 6-phosphate lactonase (__Ecoli_panGEMs__ASCBPL)
   L-ascorbate-6-phosphate + H2O -> 3-dehydro-L-gulonate 6-phosphate + hydron  (cytosol)
   Genes: JPFDGIID_04187

361. Phosphonate hydrogenase (periplasm) (PPTHpp)
   H2O + hydrogenphosphite -> dihydrogen + phosphate  (periplasm)
   Genes: JPFDGIID_03541

362. Cyanide sulfurtransferase (periplasmic) (__Ecoli_panGEMs__CYANSTpp)
   hydrogen cyanide + Thiosulfate -> hydron + sulfite + thiocyanate  (periplasm)
   Genes: JPFDGIID_02647

363. superoxide dismutase (SPODMpp), EC 1.15.1.1
   2 hydron + 2 superoxide -> hydrogen peroxide + dioxygen  (periplasm)
   Genes: JPFDGIID_02248

364. Core oligosaccharide lipid A:hexadecanoate transferase (n-C16:0) (extracellular membrane) (__Ecoli_panGEMs__LIPAHT2ex)
   Core oligosaccharide lipid A + hydron + hexadecanoate -> H2O + Hepta-acylated core oligosaccharide lipid A (E. coli)  (extracellular space)
   Genes: JPFDGIID_03317

365. Lipid A:hexadecanoate transferase (n-C16:0) (extracellular membrane) (__Ecoli_panGEMs__LIPAHTex)
   hydron + hexadecanoate + (Kdo)2-lipid A(6-) (E. coli) -> H2O + Hepta-acylated KDO(2)-lipid (A)  (extracellular space)
   Genes: JPFDGIID_03317

366. Enterobacterial common antigen polymerase (periplasm) (__Ecoli_panGEMs__ECAP1pp)
   2 alpha-D-FucNAc4-(1->4)-beta-D-ManNAcA-(1->4)-D-GlcNAc-undecaprenyl diphosphate(3-) -> (enterobacterial common antigen)x2 undecaprenyl-diphosphate + hydron + ditrans,polycis-undecaprenyl diphosphate(3-)  (periplasm)
   Genes: JPFDGIID_04672 and JPFDGIID_04663

367. Enterobacterial common antigen polymerase (periplasm) (__Ecoli_panGEMs__ECAP2pp)
   (enterobacterial common antigen)x2 undecaprenyl-diphosphate + alpha-D-FucNAc4-(1->4)-beta-D-ManNAcA-(1->4)-D-GlcNAc-undecaprenyl diphosphate(3-) -> (enterobacterial common antigen)x3 undecaprenyl-diphosphate + hydron + ditrans,polycis-undecaprenyl diphosphate(3-)  (periplasm)
   Genes: JPFDGIID_04672 and JPFDGIID_04663

368. Enterobacterial common antigen polymerase (periplasm) (__Ecoli_panGEMs__ECAP3pp)
   (enterobacterial common antigen)x3 undecaprenyl-diphosphate + alpha-D-FucNAc4-(1->4)-beta-D-ManNAcA-(1->4)-D-GlcNAc-undecaprenyl diphosphate(3-) -> (enterobacterial common antigen)x4 undecaprenyl-diphosphate + hydron + ditrans,polycis-undecaprenyl diphosphate(3-)  (periplasm)
   Genes: JPFDGIID_04672 and JPFDGIID_04663

369. Enterobacterial common antigen (x4) O-antigen ligase (periplasm) (__Ecoli_panGEMs__ECA4OALpp)
   Core oligosaccharide lipid A + (enterobacterial common antigen)x4 undecaprenyl-diphosphate -> (enterobacterial common antigen)x4 core oligosaccharide lipid A + hydron + ditrans,polycis-undecaprenyl diphosphate(3-)  (periplasm)
   Genes: GAP

370. Lipid A core kinase (periplasm) (__Ecoli_panGEMs__COLIPAKpp)
   Core oligosaccharide lipid A + ditrans,polycis-undecaprenyl diphosphate(3-) -> Core oligosaccharide lipid A diphosphate + ditrans,polycis-undecaprenyl phosphate(2-)  (periplasm)
   Genes: JPFDGIID_01649

371. Fe(III)hydroxamate reductase (__Ecoli_panGEMs__FE3HOXR3)
   2 Fe(III)hydroxamate + 1,5-dihydroriboflavin -> 2 iron(2+) + 2 Fe(III)hydoxamate, unloaded + 2 hydron + riboflavin  (cytosol)

372. Fe-enterobactin reduction (Fe(III)-unloading) (__Ecoli_panGEMs__FEENTERR3)
   2 Fe-enterobactin + 1,5-dihydroriboflavin -> 2 enterobactin + 2 iron(2+) + 2 hydron + riboflavin  (cytosol)

373. 4-amino-4-deoxy-L-arabinotransferase (LPS lipid A modification, periplasmic face of membrane)) (__Ecoli_panGEMs__LA4NTpp)
   Core oligosaccharide lipid A + Undecaprenyl phosphate-4-amino-4-deoxy-L-arabinose -> 4-Amino-4-deoxy-L-arabinose modified core oligosaccharide lipid A + ditrans,polycis-undecaprenyl phosphate(2-)  (periplasm)
   Genes: JPFDGIID_01564

374. N-Acetyl-D-glucosamine(anhydrous)N-Acetylmuramyl-tetrapeptide amidase (__Ecoli_panGEMs__AGM4PA)
   N-Acetyl-D-glucosamine(anhydrous)N-Acetylmuramyl-tetrapeptide + H2O -> L-alanine-D-glutamate-meso-2,6-diaminoheptanedioate-D-alanine + N-Acetyl-D-glucosamine(anhydrous)N-Acetylmuramic acid  (cytosol)
   Genes: JPFDGIID_03807

375. Tetrapeptide L,D-carboxypeptidase (__Ecoli_panGEMs__4PCP)
   L-alanine-D-glutamate-meso-2,6-diaminoheptanedioate-D-alanine + H2O -> L-alanine-D-glutamate-meso-2,6-diaminoheptanedioate + D-alanine  (cytosol)
   Genes: JPFDGIID_02780

376. L-alanyl-gamma-D-glutamyl-meso-diaminopimelate hydrolase (__Ecoli_panGEMs__LADGMDH)
   L-alanine-D-glutamate-meso-2,6-diaminoheptanedioate + H2O -> meso-2,6-diaminopimelic acid dizwitterion + L-alanyl-D-glutamate(1-)  (cytosol)
   Genes: JPFDGIID_02641

377. UDP-N-acetylmuramate:L-alanyl-gamma-D-glutamyl-meso-diaminopimelate ligase (__Ecoli_panGEMs__UM3PL)
   L-alanine-D-glutamate-meso-2,6-diaminoheptanedioate + ATP(4-) + UDP-N-acetyl-alpha-D-muramate(3-) -> ADP(3-) + hydron + phosphate + UDP-N-acetyl-alpha-D-muramoyl-L-alanyl-D-gamma-glutamyl-meso-2,6-diaminoheptanedioate(4-)  (cytosol)
   Genes: JPFDGIID_04146

378. D-Amino acid dehydrogenase (__Ecoli_panGEMs__DAAD)
   D-alanine + FAD + H2O -> FADH2(2-) + ammonium + pyruvate  (cytosol)
   Genes: JPFDGIID_02785

379. UDP-N-acetylmuramate:L-alanyl-gamma-D-glutamyl-meso-diaminopimelate-D-alanine ligase (__Ecoli_panGEMs__UM4PL)
   L-alanine-D-glutamate-meso-2,6-diaminoheptanedioate-D-alanine + ATP(4-) + UDP-N-acetyl-alpha-D-muramate(3-) -> ADP(3-) + hydron + phosphate + UDP-N-acetylmuramoyl-L-alanyl-D-gamma-glutamyl-meso-2,6-diaminopimelate-D-alanine  (cytosol)
   Genes: JPFDGIID_04146

380. UDP-N-acetylmuramoyl-L-alanyl-D-gamma-glutamyl-meso-2,6-diaminopimelate-D-alanine L,D-carboxypeptidase (__Ecoli_panGEMs__UM4PCP)
   H2O + UDP-N-acetylmuramoyl-L-alanyl-D-gamma-glutamyl-meso-2,6-diaminopimelate-D-alanine -> D-alanine + UDP-N-acetyl-alpha-D-muramoyl-L-alanyl-D-gamma-glutamyl-meso-2,6-diaminoheptanedioate(4-)  (cytosol)
   Genes: JPFDGIID_02780

381. N-Acetyl-D-glucosamine(anhydrous)N-Acetylmuramyl beta -1,4-N-acetylglucosaminidase (__Ecoli_panGEMs__AGMH)
   N-Acetyl-D-glucosamine(anhydrous)N-Acetylmuramic acid + H2O -> N-acetyl-D-glucosamine + 1,6-anhydro-N-acetyl-beta-muramate  (cytosol)
   Genes: JPFDGIID_02847

382. 2,3-diaminopropionate amonnia lyase (__Ecoli_panGEMs__DAPAL)
   2,3-diaminopropionate + H2O -> 2 ammonium + pyruvate  (cytosol)
   Genes: JPFDGIID_00949

383. Aerobactin reductase (__Ecoli_panGEMs__ARBTNR3)
   2 Aerobactin + 1,5-dihydroriboflavin -> 2 aerobactinate(3-) + 2 iron(2+) + 2 hydron + riboflavin  (cytosol)

384. Ferroxamine reductase (__Ecoli_panGEMs__FEOXAMR3)
   2 Generic ferrioxamine-Fe-III + 1,5-dihydroriboflavin -> 2 iron(2+) + 2 Ferroxamine minus Fe(3) + 2 hydron + riboflavin  (cytosol)
   Genes: JPFDGIID_03961

385. Ferrichrome reductase (__Ecoli_panGEMs__FECRMR3)
   2 Ferrichrome + 1,5-dihydroriboflavin -> 2 iron(2+) + 2 Ferrichrome minus Fe(III) + 2 hydron + riboflavin  (cytosol)

386. Coprogen(Fe(III)) reductase (__Ecoli_panGEMs__CPGNR3)
   2 Coprogen + 1,5-dihydroriboflavin -> 2 Coprogen unloaded (no Fe(III)) + 2 iron(2+) + 2 hydron + riboflavin  (cytosol)

387. Alpha-amylase (__Ecoli_panGEMs__AAMYL)
   1,4-alpha-D-glucan -> Maltohexaose  (cytosol)
   Genes: JPFDGIID_01961

388. Alpha-amylase (periplasm) (__Ecoli_panGEMs__AAMYLpp)
   1,4-alpha-D-glucan -> Maltohexaose  (periplasm)
   Genes: JPFDGIID_00158

389. N-Acetyl-D-glucosamine(anhydrous)N-Acetylmuramyl-tetrapeptide L,D-carboxypeptidase (__Ecoli_panGEMs__AGM4PCP)
   N-Acetyl-D-glucosamine(anhydrous)N-Acetylmuramyl-tetrapeptide + H2O -> D-alanine + N-Acetyl-D-glucosamine(anhydrous)N-Acetylmuramyl-tripeptide  (cytosol)
   Genes: JPFDGIID_02780

390. N-Acetyl-D-glucosamine(anhydrous)N-Acetylmuramyl-tripeptide amidase (__Ecoli_panGEMs__AGM3PA)
   N-Acetyl-D-glucosamine(anhydrous)N-Acetylmuramyl-tripeptide + H2O -> L-alanine-D-glutamate-meso-2,6-diaminoheptanedioate + N-Acetyl-D-glucosamine(anhydrous)N-Acetylmuramic acid  (cytosol)
   Genes: JPFDGIID_03807

391. N-Acetyl-D-glucosamine(anhydrous)N-Acetylmuramyl-tripeptide beta -1,4-N-acetylglucosaminidase (__Ecoli_panGEMs__AGM3PH)
   N-Acetyl-D-glucosamine(anhydrous)N-Acetylmuramyl-tripeptide + H2O -> N-acetyl-D-glucosamine + 1,6-anhydrous-N-Acetylmuramyl-tripeptide  (cytosol)
   Genes: JPFDGIID_02847

392. Anhydrous-N-Acetylmuramyl-tripeptide amidase (__Ecoli_panGEMs__AM3PA)
   1,6-anhydrous-N-Acetylmuramyl-tripeptide + H2O -> L-alanine-D-glutamate-meso-2,6-diaminoheptanedioate + 1,6-anhydro-N-acetyl-beta-muramate  (cytosol)
   Genes: JPFDGIID_03807

393. Selenophosphate synthase (__Ecoli_panGEMs__SELNPS)
   ATP(4-) + H2O + selanide -> adenosine 5'-monophosphate(2-) + phosphate + Selenophosphate  (cytosol)
   Genes: JPFDGIID_02128

394. selenophosphate:O-phospho-L-seryl-tRNASec selenium transferase (__Ecoli_panGEMs__R08224)
   Ecoli_panGEMs__C16638 + H2O + Selenophosphate -> 2 phosphate + Ecoli_panGEMs__sectrna  (cytosol)
   Genes: JPFDGIID_00133 and JPFDGIID_00134

395. Undecaprenyl phosphate-L-Ara4FN transferase (__Ecoli_panGEMs__UPLA4FNT)
   ditrans,polycis-undecaprenyl phosphate(2-) + UDP-4-deoxy-4-formamido-beta-L-arabinopyranose(2-) -> Undecaprenyl phosphate-4-amino-4-formyl-L-arabinose + UDP(3-)  (cytosol)
   Genes: JPFDGIID_01567

396. Undecaprenyl phosphate-L-Ara4FN formylase (__Ecoli_panGEMs__UPLA4FNF)
   H2O + Undecaprenyl phosphate-4-amino-4-formyl-L-arabinose -> formate + Undecaprenyl phosphate-4-amino-4-deoxy-L-arabinose  (cytosol)
   Genes: JPFDGIID_01565

397. Heptosyltransferase II (LPS core synthesis) (__Ecoli_panGEMs__HEPT2)
   ADP-L-glycero-beta-D-manno-heptose(2-) + heptosyl-(KDO)2-lipid A(6-) -> ADP(3-) + hydron + Heptosyl-heptosyl-kdo2-lipidA  (cytosol)
   Genes: JPFDGIID_00102

398. LPS heptose kinase I (LPS core synthesis) (__Ecoli_panGEMs__HEPK1)
   ATP(4-) + Heptosyl-heptosyl-kdo2-lipidA -> ADP(3-) + hydron + Phospho-heptosyl-heptosyl-kdo2-lipidA  (cytosol)
   Genes: JPFDGIID_00094

399. Heptosyltransferase III (LPS core synthesis) (__Ecoli_panGEMs__HEPT3)
   ADP-L-glycero-beta-D-manno-heptose(2-) + Phospho-heptosyl-heptosyl-kdo2-lipidA -> ADP(3-) + hydron + Heptosyl-phospho-heptosyl-heptosyl-kdo2-lipidA  (cytosol)
   Genes: JPFDGIID_00092

400. LPS heptose kinase II (LPS core synthesis) (__Ecoli_panGEMs__HEPK2)
   ATP(4-) + Heptosyl-phospho-heptosyl-heptosyl-kdo2-lipidA -> ADP(3-) + hydron + Phospho-heptosyl-phospho-heptosyl-heptosyl-kdo2-lipidA  (cytosol)
   Genes: GAP

401. 3-deoxy-D-manno-octulosonic acid transferase III (LPS core biosynthesis) (__Ecoli_panGEMs__MOAT3C)
   CMP-3-deoxy-beta-D-manno-octulosonate(2-) + Phospho-heptosyl-phospho-heptosyl-heptosyl-kdo2-lipidA -> cytidine 5'-monophosphate(2-) + hydron + Kdo-phospho-heptosyl-phospho-heptosyl-heptosyl-kdo2-lipidA  (cytosol)
   Genes: GAP

402. Rhamnosyltransferase I (LPS core biosynthesis) (__Ecoli_panGEMs__RHAT1)
   dTDP-6-deoxy-beta-L-mannose(2-) + Kdo-phospho-heptosyl-phospho-heptosyl-heptosyl-kdo2-lipidA -> dTDP(3-) + hydron + Inner core oligosaccharide lipid A (E coli)  (cytosol)
   Genes: GAP

403. Glucosyltransferase I (LPS core synthesis) (__Ecoli_panGEMs__GLCTR1)
   Inner core oligosaccharide lipid A (E coli) + UDP-alpha-D-glucose(2-) -> Glucosyl-inner core oligosaccharide lipid A + hydron + UDP(3-)  (cytosol)
   Genes: JPFDGIID_00093

404. Galactosyltransferase I (LPS core synthesis) (__Ecoli_panGEMs__GALT1)
   Glucosyl-inner core oligosaccharide lipid A + UDP-alpha-D-glucose(2-) -> Galactosyl-glucosyl-inner core oligosaccharide lipid A + hydron + UDP(3-)  (cytosol)
   Genes: GAP

405. Glucosyltransferase II (LPS core synthesis) (__Ecoli_panGEMs__GLCTR2)
   Galactosyl-glucosyl-inner core oligosaccharide lipid A + UDP-alpha-D-glucose(2-) -> Glucosyl-galactosyl-glucosyl-inner core oligosaccharide lipid A + hydron + UDP(3-)  (cytosol)
   Genes: GAP

406. Glucosyltransferase III (LPS core synthesis) (__Ecoli_panGEMs__GLCTR3)
   Glucosyl-galactosyl-glucosyl-inner core oligosaccharide lipid A + UDP-alpha-D-glucose(2-) -> Glucosyl-glucosyl-galactosyl-glucosyl-inner core oligosaccharide lipid A + hydron + UDP(3-)  (cytosol)
   Genes: GAP

407. Heptosyltransferase IV (LPS core synthesis) (__Ecoli_panGEMs__HEPT4)
   ADP-L-glycero-beta-D-manno-heptose(2-) + Glucosyl-glucosyl-galactosyl-glucosyl-inner core oligosaccharide lipid A -> ADP(3-) + Core oligosaccharide lipid A + hydron  (cytosol)
   Genes: GAP

408. ATP maintenance requirement (ATPM:2)
   ATP(4-) + H2O -> ADP(3-) + hydron + phosphate  (cytosol)
   Genes: JPFDGIID_04218

409. Phosphoribosylaminoimidazole synthase (__Ecoli_panGEMs__PRAIS)
   ATP(4-) + 2-formamido-N(1)-(5-O-phosphonato-beta-D-ribosyl)acetamidine -> ADP(3-) + 5-amino-1-(5-phospho-D-ribosyl)imidazole + 2 hydron + phosphate  (cytosol)
   Genes: JPFDGIID_01285

410. Phosphoribosylaminoimidazole carboxylase (__Ecoli_panGEMs__AIRC2)
   5-amino-1-(5-phospho-D-ribosyl)imidazole + ATP(4-) + hydrogencarbonate -> 5-carboxylatoamino-1-(5-O-phosphonato-D-ribosyl)imidazole(3-) + ADP(3-) + hydron + phosphate  (cytosol)
   Genes: JPFDGIID_03398

411. Phospholipase A1 (phosphatidylethanolamine, n-C14:0) (periplasm) (__Ecoli_panGEMs__PLIPA1E140pp)
   H2O + Phosphatidylethanolamine (ditetradecanoyl, n-C14:0) -> PE(0:0/14:0) + hydron + tetradecanoate  (periplasm)
   Genes: JPFDGIID_04633

412. Phospholipase A1 (phosphatidylethanolamine, n-C16:1) (periplasm) (__Ecoli_panGEMs__PLIPA1E161pp)
   H2O + Phosphatidylethanolamine (dihexadec-9enoyl, n-C16:1) -> 2-Acyl-sn-glycero-3-phosphoethanolamine (n-C16:1) + hydron + palmitoleate  (periplasm)
   Genes: JPFDGIID_04633

413. Lysophospholipase L2 (2-acylglycerophosphoglycerol, n-C16:1) (__Ecoli_panGEMs__LPLIPAL2G161)
   2-Acyl-sn-glycero-3-phosphoglycerol (n-C16:1) + H2O -> sn-glycero-3-phosphoglycerol(1-) + hydron + palmitoleate  (cytosol)
   Genes: JPFDGIID_04629

414. Lysophospholipase L2 (2-acylglycerophosphoglycerol, n-C18:1) (__Ecoli_panGEMs__LPLIPAL2G181)
   2-Acyl-sn-glycero-3-phosphoglycerol (n-C18:1) + H2O -> sn-glycero-3-phosphoglycerol(1-) + hydron + oleate  (cytosol)
   Genes: JPFDGIID_04629

415. Lysophospholipase L2 (2-acylglycerophosphoethanolamine, n-C14:1) (__Ecoli_panGEMs__LPLIPAL2E141)
   2-Acyl-sn-glycero-3-phosphoethanolamine (n-C14:1) + H2O -> glycerophosphatidylethanolamine + hydron + myristoleate  (cytosol)
   Genes: JPFDGIID_04629

416. Lysophospholipase L2 (2-acylglycerophosphoethanolamine, n-C16:1) (__Ecoli_panGEMs__LPLIPAL2E161)
   2-Acyl-sn-glycero-3-phosphoethanolamine (n-C16:1) + H2O -> glycerophosphatidylethanolamine + hydron + palmitoleate  (cytosol)
   Genes: JPFDGIID_04629

417. Lysophospholipase L2 (2-acylglycerophosphoethanolamine, n-C18:1) (__Ecoli_panGEMs__LPLIPAL2E181)
   2-Acyl-sn-glycero-3-phosphoethanolamine (n-C18:1) + H2O -> glycerophosphatidylethanolamine + hydron + oleate  (cytosol)
   Genes: JPFDGIID_04629

418. Lysophospholipase L2 (2-acylglycerophosphoglycerol, n-C18:0) (__Ecoli_panGEMs__LPLIPAL2G180)
   2-Acyl-sn-glycero-3-phosphoglycerol (n-C18:0) + H2O -> sn-glycero-3-phosphoglycerol(1-) + hydron + octadecanoate  (cytosol)
   Genes: JPFDGIID_04629

419. Lysophospholipase L2 (2-acylglycerophosphoglycerol, n-C14:1) (__Ecoli_panGEMs__LPLIPAL2G141)
   2-Acyl-sn-glycero-3-phosphoglycerol (n-C14:1) + H2O -> sn-glycero-3-phosphoglycerol(1-) + hydron + myristoleate  (cytosol)
   Genes: JPFDGIID_04629

420. Phospholipase A1 (phosphatidylethanolamine, n-C12:0) (periplasm) (__Ecoli_panGEMs__PLIPA1E120pp)
   H2O + Phosphatidylethanolamine (didodecanoyl, n-C12:0) -> 2-Acyl-sn-glycero-3-phosphoethanolamine (n-C12:0) + dodecanoate + hydron  (periplasm)
   Genes: JPFDGIID_04633

421. Apolipoprotein N-acyltransferase (phosphatidylethanolamine, periplasm) (__Ecoli_panGEMs__ALPATE160pp)
   Applipoprotein + 1,2-dihexadecanoyl-sn-glycero-3-phosphoethanolamine zwitterion -> 2-hexadecanoyl-sn-glycero-3-phosphoethanolamine zwitterion + Lipoprotein  (periplasm)
   Genes: JPFDGIID_02216 and JPFDGIID_03291

422. Phospholipase A1 (phosphatidylethanolamine, n-C18:1) (periplasm) (__Ecoli_panGEMs__PLIPA1E181pp)
   H2O + Phosphatidylethanolamine (dioctadec-11-enoyl, n-C18:1) -> 2-Acyl-sn-glycero-3-phosphoethanolamine (n-C18:1) + hydron + oleate  (periplasm)
   Genes: JPFDGIID_04633

423. Phosphatidylglycerol phosphate phosphatase (periplasm, n-C14:0) (__Ecoli_panGEMs__PGPP140pp)
   H2O + Phosphatidylglycerophosphate (ditetradecanoyl, n-C14:0) -> Phosphatidylglycerol (ditetradecanoyl, n-C14:0) + phosphate  (periplasm)
   Genes: JPFDGIID_03503 or JPFDGIID_02682

424. Phospholipase A1 (phosphatidylglycerol, n-C14:0) (periplasm) (__Ecoli_panGEMs__PLIPA1G140pp)
   H2O + Phosphatidylglycerol (ditetradecanoyl, n-C14:0) -> 2-Acyl-sn-glycero-3-phosphoglycerol (n-C14:0) + hydron + tetradecanoate  (periplasm)
   Genes: JPFDGIID_04633

425. Phospholipase A2 (phosphatidylglycerol, n-C14:0) (periplasm) (__Ecoli_panGEMs__PLIPA2G140pp)
   H2O + Phosphatidylglycerol (ditetradecanoyl, n-C14:0) -> 1-tetradecanoyl-sn-glycero-3-phospho-(1'-sn-glycerol)(1-) + hydron + tetradecanoate  (periplasm)
   Genes: JPFDGIID_04633

426. Cardiolipin synthase (periplasmic, n-C14:0) (__Ecoli_panGEMs__CLPNS140pp)
   2 Phosphatidylglycerol (ditetradecanoyl, n-C14:0) <-> Cardiolipin (tetratetradecanoyl, n-C14:0) + glycerol  (periplasm)
   Genes: JPFDGIID_02717 or JPFDGIID_03158

427. Cardiolipin hydrolase (periplasm, n-C14:0) (__Ecoli_panGEMs__CLPNH140pp)
   Cardiolipin (tetratetradecanoyl, n-C14:0) + H2O -> hydron + 1,2-dimyrsitoylphosphatidate(2-) + Phosphatidylglycerol (ditetradecanoyl, n-C14:0)  (periplasm)

428. Phospholipase A2 (phosphatidate, n-C14:0) (periplasm) (__Ecoli_panGEMs__PLIPA2A140pp)
   H2O + 1,2-dimyrsitoylphosphatidate(2-) -> 1-tetradecanoyl-sn-glycerol 3-phosphate + hydron + tetradecanoate  (periplasm)
   Genes: JPFDGIID_04633

429. Lysophospholipase L1 (2-acylglycerophosphotidate, n-C14:0) (periplasm) (__Ecoli_panGEMs__LPLIPAL1A140pp)
   1-tetradecanoyl-sn-glycerol 3-phosphate + H2O -> sn-glycerol 3-phosphate(2-) + hydron + tetradecanoate  (periplasm)
   Genes: JPFDGIID_03419

430. Phospholipase A1 (phosphatidate, n-C14:0) (periplasm) (__Ecoli_panGEMs__PLIPA1A140pp)
   H2O + 1,2-dimyrsitoylphosphatidate(2-) -> 2-tetradecanoyl-sn-glycerol 3-phosphate + tetradecanoate  (periplasm)
   Genes: JPFDGIID_04633

431. Cardiolipin synthase (periplasmic, n-C18:0) (__Ecoli_panGEMs__CLPNS180pp)
   2 Phosphatidylglycerol (dioctadecanoyl, n-C18:0) <-> Cardiolipin (tetraoctadecanoyl, n-C18:0) + glycerol  (periplasm)
   Genes: JPFDGIID_02717 or JPFDGIID_03158

432. Cardiolipin hydrolase (periplasm, n-C18:0) (__Ecoli_panGEMs__CLPNH180pp)
   Cardiolipin (tetraoctadecanoyl, n-C18:0) + H2O -> hydron + 1,2-dioctadecanoyl-sn-glycerol 3-phosphate + Phosphatidylglycerol (dioctadecanoyl, n-C18:0)  (periplasm)

433. Phosphatidate phosphatase (periplasmic, n-C18:0) (__Ecoli_panGEMs__PAPA180pp)
   H2O + 1,2-dioctadecanoyl-sn-glycerol 3-phosphate -> 1,2-dioctadecanoyl-sn-glycerol + phosphate  (periplasm)
   Genes: JPFDGIID_02682

434. Phospholipase A2 (phosphatidate, n-C18:0) (periplasm) (__Ecoli_panGEMs__PLIPA2A180pp)
   H2O + 1,2-dioctadecanoyl-sn-glycerol 3-phosphate -> 1-stearoyl-sn-glycero-3-phosphate(2-) + hydron + octadecanoate  (periplasm)
   Genes: JPFDGIID_04633

435. Phospholipase A1 (phosphatidate, n-C18:0) (periplasm) (__Ecoli_panGEMs__PLIPA1A180pp)
   H2O + 1,2-dioctadecanoyl-sn-glycerol 3-phosphate -> 2-octadecanoyl-sn-glycerol 3-phosphate + octadecanoate  (periplasm)
   Genes: JPFDGIID_04633

436. Phospholipase A1 (phosphatidylglycerol, n-C18:0) (periplasm) (__Ecoli_panGEMs__PLIPA1G180pp)
   H2O + Phosphatidylglycerol (dioctadecanoyl, n-C18:0) -> 2-Acyl-sn-glycero-3-phosphoglycerol (n-C18:0) + hydron + octadecanoate  (periplasm)
   Genes: JPFDGIID_04633

437. Phospholipase A2 (phosphatidylglycerol, n-C18:0) (periplasm) (__Ecoli_panGEMs__PLIPA2G180pp)
   H2O + Phosphatidylglycerol (dioctadecanoyl, n-C18:0) -> 1-octadecanoyl-sn-glycero-3-phospho-(1'-sn-glycerol)(1-) + hydron + octadecanoate  (periplasm)
   Genes: JPFDGIID_04633

438. Cardiolipin synthase (periplasmic, n-C18:1) (__Ecoli_panGEMs__CLPNS181pp)
   2 Phosphatidylglycerol (dioctadec-11-enoyl, n-C18:1) <-> Cardiolipin (tetraoctadec-11-enoyl, n-C18:1) + glycerol  (periplasm)
   Genes: JPFDGIID_02717 or JPFDGIID_03158

439. Cardiolipin hydrolase (periplasm, n-C18:1) (__Ecoli_panGEMs__CLPNH181pp)
   Cardiolipin (tetraoctadec-11-enoyl, n-C18:1) + H2O -> hydron + 1,2-dioctadec-11-enoyl-sn-glycerol 3-phosphate + Phosphatidylglycerol (dioctadec-11-enoyl, n-C18:1)  (periplasm)

440. Phospholipase A1 (phosphatidate, n-C18:1) (periplasm) (__Ecoli_panGEMs__PLIPA1A181pp)
   H2O + 1,2-dioctadec-11-enoyl-sn-glycerol 3-phosphate -> 2-octadec-11-enoyl-sn-glycerol 3-phosphate + oleate  (periplasm)
   Genes: JPFDGIID_04633

441. Phospholipase A2 (phosphatidate, n-C18:1) (periplasm) (__Ecoli_panGEMs__PLIPA2A181pp)
   H2O + 1,2-dioctadec-11-enoyl-sn-glycerol 3-phosphate -> 1-octadec-11-enoyl-sn-glycerol 3-phosphate + hydron + oleate  (periplasm)
   Genes: JPFDGIID_04633

442. Lysophospholipase L1 (2-acylglycerophosphotidate, n-C18:1) (periplasm) (__Ecoli_panGEMs__LPLIPAL1A181pp)
   1-octadec-11-enoyl-sn-glycerol 3-phosphate + H2O -> sn-glycerol 3-phosphate(2-) + hydron + oleate  (periplasm)
   Genes: JPFDGIID_03419

443. Phosphatidate phosphatase (periplasmic, n-C18:1) (__Ecoli_panGEMs__PAPA181pp)
   H2O + 1,2-dioctadec-11-enoyl-sn-glycerol 3-phosphate -> 1,2-di-[(11Z)-octadecenoyl]glycerol + phosphate  (periplasm)
   Genes: JPFDGIID_02682

444. Phospholipase A1 (phosphatidylglycerol, n-C18:1) (periplasm) (__Ecoli_panGEMs__PLIPA1G181pp)
   H2O + Phosphatidylglycerol (dioctadec-11-enoyl, n-C18:1) -> 2-Acyl-sn-glycero-3-phosphoglycerol (n-C18:1) + hydron + oleate  (periplasm)
   Genes: JPFDGIID_04633

445. Phospholipase A2 (phosphatidylglycerol, n-C18:1) (periplasm) (__Ecoli_panGEMs__PLIPA2G181pp)
   H2O + Phosphatidylglycerol (dioctadec-11-enoyl, n-C18:1) -> 1-Acyl-sn-glycero-3-phosphoglycerol (n-C18:1) + hydron + oleate  (periplasm)
   Genes: JPFDGIID_04633

446. Lysophospholipase L1 (2-acylglycerophosphoglycerol, n-C18:1) (periplasm) (__Ecoli_panGEMs__LPLIPAL1G181pp)
   1-Acyl-sn-glycero-3-phosphoglycerol (n-C18:1) + H2O -> sn-glycero-3-phosphoglycerol(1-) + hydron + oleate  (periplasm)
   Genes: JPFDGIID_03419

447. Cardiolipin synthase (periplasmic, n-C12:0) (__Ecoli_panGEMs__CLPNS120pp)
   2 Phosphatidylglycerol (didodecanoyl, n-C12:0) <-> Cardiolipin (tetradodecanoyl, n-C12:0) + glycerol  (periplasm)
   Genes: JPFDGIID_03158 or JPFDGIID_02717

448. Cardiolipin hydrolase (periplasm, n-C12:0) (__Ecoli_panGEMs__CLPNH120pp)
   Cardiolipin (tetradodecanoyl, n-C12:0) + H2O -> hydron + 1,2-didodecanoyl-sn-glycerol 3-phosphate + Phosphatidylglycerol (didodecanoyl, n-C12:0)  (periplasm)

449. Phosphatidate phosphatase (periplasmic, n-C12:0) (__Ecoli_panGEMs__PAPA120pp)
   H2O + 1,2-didodecanoyl-sn-glycerol 3-phosphate -> 1,2-dilauroyl-sn-glycerol + phosphate  (periplasm)
   Genes: JPFDGIID_02682

450. Phospholipase A2 (phosphatidate, n-C12:0) (periplasm) (__Ecoli_panGEMs__PLIPA2A120pp)
   H2O + 1,2-didodecanoyl-sn-glycerol 3-phosphate -> 1-lauroyl-sn-glycerol 3-phosphate(2-) + dodecanoate + hydron  (periplasm)
   Genes: JPFDGIID_04633

451. Phospholipase A1 (phosphatidate, n-C12:0) (periplasm) (__Ecoli_panGEMs__PLIPA1A120pp)
   H2O + 1,2-didodecanoyl-sn-glycerol 3-phosphate -> 2-dodecanoyl-sn-glycerol 3-phosphate + dodecanoate  (periplasm)
   Genes: JPFDGIID_04633

452. Phospholipase A1 (phosphatidylglycerol, n-C12:0) (periplasm) (__Ecoli_panGEMs__PLIPA1G120pp)
   H2O + Phosphatidylglycerol (didodecanoyl, n-C12:0) -> 2-Acyl-sn-glycero-3-phosphoglycerol (n-C12:0) + dodecanoate + hydron  (periplasm)
   Genes: JPFDGIID_04633

453. Phospholipase A2 (phosphatidylglycerol, n-C12:0) (periplasm) (__Ecoli_panGEMs__PLIPA2G120pp)
   H2O + Phosphatidylglycerol (didodecanoyl, n-C12:0) -> 1-Acyl-sn-glycero-3-phosphoglycerol (n-C12:0) + dodecanoate + hydron  (periplasm)
   Genes: JPFDGIID_04633

454. Lysophospholipase L1 (2-acylglycerophosphoglycerol, n-C12:0) (periplasm) (__Ecoli_panGEMs__LPLIPAL1G120pp)
   1-Acyl-sn-glycero-3-phosphoglycerol (n-C12:0) + H2O -> dodecanoate + sn-glycero-3-phosphoglycerol(1-) + hydron  (periplasm)
   Genes: JPFDGIID_03419

455. Cardiolipin synthase (periplasmic, n-C16:0) (__Ecoli_panGEMs__CLPNS160pp)
   2 Phosphatidylglycerol (dihexadecanoyl, n-C16:0) <-> Cardiolipin (tetrahexadecanoyl, n-C16:0) + glycerol  (periplasm)
   Genes: JPFDGIID_03158 or JPFDGIID_02717

456. Cardiolipin hydrolase (periplasm, n-C16:0) (__Ecoli_panGEMs__CLPNH160pp)
   Cardiolipin (tetrahexadecanoyl, n-C16:0) + H2O -> hydron + 1,2-dihexadecanoyl-sn-glycerol-3-phosphate(2-) + Phosphatidylglycerol (dihexadecanoyl, n-C16:0)  (periplasm)

457. Apolipoprotein N-acyltransferase (phosphatidylglycerol, periplasm) (__Ecoli_panGEMs__ALPATG160pp)
   Applipoprotein + Phosphatidylglycerol (dihexadecanoyl, n-C16:0) -> 2-Acyl-sn-glycero-3-phosphoglycerol (n-C16:0) + Lipoprotein  (periplasm)
   Genes: JPFDGIID_02216 and JPFDGIID_03291

458. Phospholipase A2 (phosphatidylglycerol, n-C16:0) (periplasm) (__Ecoli_panGEMs__PLIPA2G160pp)
   H2O + Phosphatidylglycerol (dihexadecanoyl, n-C16:0) -> 1-hexadecanoyl-sn-glycero-3-phospho-(1'-sn-glycerol)(1-) + hydron + hexadecanoate  (periplasm)
   Genes: JPFDGIID_04633

459. Phospholipase A1 (phosphatidylglycerol, n-C16:0) (periplasm) (__Ecoli_panGEMs__PLIPA1G160pp)
   H2O + Phosphatidylglycerol (dihexadecanoyl, n-C16:0) -> 2-Acyl-sn-glycero-3-phosphoglycerol (n-C16:0) + hydron + hexadecanoate  (periplasm)
   Genes: JPFDGIID_04633

460. Phospholipase A1 (phosphatidate, n-C16:0) (periplasm) (__Ecoli_panGEMs__PLIPA1A160pp)
   H2O + 1,2-dihexadecanoyl-sn-glycerol-3-phosphate(2-) -> 2-hexadecanoyl-sn-glycerol 3-phosphate + hexadecanoate  (periplasm)
   Genes: JPFDGIID_04633

461. Cardiolipin synthase (periplasmic, n-C16:1) (__Ecoli_panGEMs__CLPNS161pp)
   2 Phosphatidylglycerol (dihexadec-9-enoyl, n-C16:1) <-> Cardiolipin (tetrahexadec-9-enoyl, n-C16:1) + glycerol  (periplasm)
   Genes: JPFDGIID_02717 or JPFDGIID_03158

462. Cardiolipin hydrolase (periplasm, n-C16:1) (__Ecoli_panGEMs__CLPNH161pp)
   Cardiolipin (tetrahexadec-9-enoyl, n-C16:1) + H2O -> hydron + 1,2-dihexadec-9-enoyl-sn-glycerol 3-phosphate + Phosphatidylglycerol (dihexadec-9-enoyl, n-C16:1)  (periplasm)

463. Phosphatidate phosphatase (periplasmic, n-C16:1) (__Ecoli_panGEMs__PAPA161pp)
   H2O + 1,2-dihexadec-9-enoyl-sn-glycerol 3-phosphate -> 1,2-di-palmitoleoyl-2-sn-glycerol + phosphate  (periplasm)
   Genes: JPFDGIID_02682

464. Phospholipase A2 (phosphatidate, n-C16:1) (periplasm) (__Ecoli_panGEMs__PLIPA2A161pp)
   H2O + 1,2-dihexadec-9-enoyl-sn-glycerol 3-phosphate -> 1-hexadec-9-enoyl-sn-glycerol 3-phosphate + hydron + palmitoleate  (periplasm)
   Genes: JPFDGIID_04633

465. Lysophospholipase L1 (2-acylglycerophosphotidate, n-C16:1) (periplasm) (__Ecoli_panGEMs__LPLIPAL1A161pp)
   1-hexadec-9-enoyl-sn-glycerol 3-phosphate + H2O -> sn-glycerol 3-phosphate(2-) + hydron + palmitoleate  (periplasm)
   Genes: JPFDGIID_03419

466. Phospholipase A1 (phosphatidate, n-C16:1) (periplasm) (__Ecoli_panGEMs__PLIPA1A161pp)
   H2O + 1,2-dihexadec-9-enoyl-sn-glycerol 3-phosphate -> 2-hexadec-9-enoyl-sn-glycerol 3-phosphate + palmitoleate  (periplasm)
   Genes: JPFDGIID_04633

467. Phospholipase A1 (phosphatidylglycerol, n-C16:1) (periplasm) (__Ecoli_panGEMs__PLIPA1G161pp)
   H2O + Phosphatidylglycerol (dihexadec-9-enoyl, n-C16:1) -> 2-Acyl-sn-glycero-3-phosphoglycerol (n-C16:1) + hydron + palmitoleate  (periplasm)
   Genes: JPFDGIID_04633

468. Phospholipase A2 (phosphatidylglycerol, n-C16:1) (periplasm) (__Ecoli_panGEMs__PLIPA2G161pp)
   H2O + Phosphatidylglycerol (dihexadec-9-enoyl, n-C16:1) -> 1-Acyl-sn-glycero-3-phosphoglycerol (n-C16:1) + hydron + palmitoleate  (periplasm)
   Genes: JPFDGIID_04633

469. Lysophospholipase L1 (2-acylglycerophosphoglycerol, n-C16:1) (periplasm) (__Ecoli_panGEMs__LPLIPAL1G161pp)
   1-Acyl-sn-glycero-3-phosphoglycerol (n-C16:1) + H2O -> sn-glycero-3-phosphoglycerol(1-) + hydron + palmitoleate  (periplasm)
   Genes: JPFDGIID_03419

470. Cardiolipin synthase (periplasmic, n-C14:1) (__Ecoli_panGEMs__CLPNS141pp)
   2 Phosphatidylglycerol (ditetradec-7-enoyl, n-C14:1) <-> Cardiolipin (tetratetradec-7-enoyl, n-C14:1) + glycerol  (periplasm)
   Genes: JPFDGIID_02717 or JPFDGIID_03158

471. Cardiolipin hydrolase (periplasm, n-C14:1) (__Ecoli_panGEMs__CLPNH141pp)
   Cardiolipin (tetratetradec-7-enoyl, n-C14:1) + H2O -> hydron + 1,2-ditetradec-7-enoyl-sn-glycerol 3-phosphate + Phosphatidylglycerol (ditetradec-7-enoyl, n-C14:1)  (periplasm)

472. Phosphatidate phosphatase (periplasmic, n-C14:1) (__Ecoli_panGEMs__PAPA141pp)
   H2O + 1,2-ditetradec-7-enoyl-sn-glycerol 3-phosphate -> 1,2-di-(7Z-tetradecenoyl)-sn-glycerol + phosphate  (periplasm)
   Genes: JPFDGIID_02682

473. Phospholipase A2 (phosphatidate, n-C14:1) (periplasm) (__Ecoli_panGEMs__PLIPA2A141pp)
   H2O + 1,2-ditetradec-7-enoyl-sn-glycerol 3-phosphate -> 1-tetradec-7-enoyl-sn-glycerol 3-phosphate + hydron + myristoleate  (periplasm)
   Genes: JPFDGIID_04633